AGORA2 Enterococcus faecium HF50203: Arginine and proline metabolism
Organism: Enterococcus faecium HF50203
11 reactions and 12 genes.

- 5-Deoxyadenosine + H2O -> 5-deoxyribose + Adenine in the cytosol. 5-deoxyadenosine nuclosidase, no gene assigned.
- L-arginine + H2O -> L-citrulline + Ammonium in the cytosol. Arginine deiminase (EC 3.5.3.6), encoded by SS9_RS12335.
- ATP + CO2 + Ammonium <-> ADP + Carbamoyl phosphate + 2 H+ in the cytosol. Carbamate kinase (EC 2.7.2.2), encoded by SS9_RS12325.
- 2-Oxoglutarate + erythro-4-hydroxy-L-glutamate(1-) -> 4-hydroxy-2-oxoglutarate(2-) + L-glutamate in the cytosol. L-Erythro-4-Hydroxyglutamate:2-Oxoglutarate Aminotransferase (EC 2.6.1.1), encoded by SS9_RS13830 or SS9_RS14720 or SS9_RS13115.
- ATP + L-glutamate -> ADP + L-Glutamate 5-phosphate in the cytosol. glutamate 5-kinase (EC 2.7.2.11), encoded by 1157483.3.2519.peg.
- L-Glutamate 5-phosphate + H+ + NADPH <-> L-Glutamate 5-semialdehyde + NADP+ + phosphate in the cytosol. Glutamate-5-semialdehyde dehydrogenase, reversible (EC 1.2.1.41), encoded by 1157483.3.2520.peg.
- N(2)-acetyl-L-ornithine + L-glutamate <-> N-acetyl-L-glutamate(2-) + Ornithine in the cytosol. ornithine transacetylase (EC 2.3.1.35), encoded by 1157483.3.2152_17.peg.
- Ornithine -> Ammonium + L-proline in the cytosol. ornithine cyclodeaminase (EC 4.3.1.12), encoded by 1157483.3.2170.peg or 1157483.3.2171.peg.
- NADP+ + L-proline <-> 1-Pyrroline-5-carboxylate + 2 H+ + NADPH in the cytosol. L-ProlineNADP+ 5-oxidoreductase (EC 1.5.1.2), encoded by SS9_RS15350.
- NAD+ + L-proline -> 1-Pyrroline-5-carboxylate + 2 H+ + NADH in the cytosol. L-ProlineNAD+ 5-Oxidoreductase (EC 1.5.1.2, 1.5.99.8), encoded by SS9_RS15350.
- 5-Methylthioadenosine + H2O -> 5-Methylthio-D-ribose + Adenine in the cytosol. methylthioadenosine nucleosidase (EC 3.2.2.16), encoded by SS9_RS14780 and SS9_RS14780.